Cardiolipin Biosynthesis CL(i-15:0/18:0/24:0/25:0) (SMP0240420)

Organism: Homo sapiens
Category: Metabolite Pathway / Metabolic

Reactions among these elements:
1. Dihydroxyacetone phosphate + NADH => Glycerol 3-phosphate + NAD; catalysed by Glycerol-3-phosphate dehydrogenase [NAD(+)], cytoplasmic (GPD1)
2. Isopentadecanoyl-CoA + Glycerol 3-phosphate => Coenzyme A + LysoPA(i-15:0/0:0); catalysed by Glycerol-3-phosphate acyltransferase

Proteins:
Glycerol-3-phosphate dehydrogenase [NAD(+)], cytoplasmic (GPD1, P21695); 1-Acyl-sn-glycerol-3-phosphate acyltransferase epsilon (AGPAT5, Q9NUQ2); Phosphatidate cytidylyltransferase 2 (CDS2, O95674); CDP-diacylglycerol--glycerol-3-phosphate 3-phosphatidyltransferase, mitochondrial (PGS1, Q32NB8); Phosphatidylglycerophosphatase and protein-tyrosine phosphatase 1 (PTPMT1, Q8WUK0); Cardiolipin synthase (CRLS1, Q9UJA2); Glycerol-3-phosphate acyltransferase

Genes in the diagram:
GPAM

Metabolites:
Coenzyme A; Cytidine monophosphate; Cytidine triphosphate; Dihydroxyacetone phosphate; Glycerol 3-phosphate; Hydrogen Ion; Isopentadecanoyl-CoA; LysoPA(i-15:0/0:0); NAD; NADH; PA(i-15:0/18:0); PG(16:0/16:0); Phosphate; Pyrophosphate; Stearoyl-CoA; Water

Summary:
Cardiolipin (CL) is an important component of the inner mitochondrial membrane where it constitutes about 20% of the total lipid composition. It is essential for the optimal function of numerous enzymes that are involved in mitochondrial energy metabolism (Wikipedia). Cardiolipin biosynthesis occurs mainly in the mitochondria, but there also exists an alternative synthesis route for CDP-diacylglycerol that takes place in the endoplasmic reticulum. This second route may supplement this pathway. All membrane-localized enzymes are coloured dark green in the image. First, dihydroxyacetone phosphate (or glycerone phosphate) from glycolysis is used by the cytosolic enzyme glycerol-3-phosphate dehydrogenase [NAD(+)] to synthesize sn-glycerol 3-phosphate. Second, the mitochondrial outer membrane enzyme glycerol-3-phosphate acyltransferase esterifies an acyl-group to the sn-1 position of sn-glycerol 3-phosphate to form 1-acyl-sn-glycerol 3-phosphate (lysophosphatidic acid or LPA). Third, the enzyme 1-acyl-sn-glycerol-3-phosphate acyltransferase converts LPA into phosphatidic acid (PA or 1,2-diacyl-sn-glycerol 3-phosphate) by esterifying an acyl-group to the sn-2 position of the glycerol backbone. PA is then transferred to the inner mitochondrial membrane to continue cardiolipin synthesis. Fourth, magnesium-dependent phosphatidate cytidylyltransferase catalyzes the conversion of PA into CDP-diacylglycerol. Fifth, CDP-diacylglycerol--glycerol-3-phosphate 3-phosphatidyltransferase synthesizes phosphatidylglycerophosphate (PGP). Sixth, phosphatidylglycerophosphatase and protein-tyrosine phosphatase dephosphorylates PGP to form phosphatidylglycerol (PG). Last, cardiolipin synthase catalyzes the synthesis of cardiolipin by transferring a phosphatidyl group from a second CDP-diacylglycerol to PG. It requires a divalent metal cation cofactor.

References:
PMID 16678169, PMID 21173190, PMID 22409430, PMID 18238778, PMID 16460752, PMID 24549054, PMID 7772607, PMID 14702039, PMID 17974005